One subsystem of AGORA2 Enterococcus faecalis SS 7, a genome-scale metabolic model of Enterococcus faecalis SS 7, version 2.01: 11 reactions and 11 genes.

- cytosine + H2O + H+ -> Ammonium + uracil in the cytosol. Cytosine Deaminase (EC 3.5.4.1), encoded by WO3_RS08475 or WO3_RS05160 or WO3_RS08480 or WO3_RS05205. Rhea 20608; KEGG R00974; MetaNetX MNXR96927.
- phosphate + Uridine <-> alpha-D-Ribose 1-phosphate + uracil in the cytosol. Pyrimidine-Nucleoside Phosphorylase (Uracil) (EC 2.4.2.2, 2.4.2.3), encoded by WO3_RS04375. Rhea 24391; KEGG R01876; MetaNetX MNXR103377.
- cytosine + alpha-D-Ribose 1-phosphate <-> Cytidine + phosphate in the cytosol. pyrimidine nucleoside phosphorylase cytosine (EC 2.4.2.2), encoded by WO3_RS04375. MetaNetX MNXR4547.
- Cytidine + H2O + H+ -> Ammonium + Uridine in the cytosol. Cytidine Deaminase (EC 3.5.4.5), encoded by WO3_RS04385. Rhea 16072; KEGG R01878; MetaNetX MNXR97039.
- dCMP + H2O + H+ <-> dUMP + Ammonium in the cytosol. DCMP Deaminase (EC 3.5.4.12), encoded by WO3_RS13930. Rhea 22927; KEGG R01663; MetaNetX MNXR97185.
- Deoxycytidine + H2O + H+ -> Deoxyuridine + Ammonium in the cytosol. Deoxycytidine Deaminase (EC 3.5.4.5), encoded by WO3_RS04385. Rhea 13436; KEGG R02485; MetaNetX MNXR97207.
- (S)-dihydroorotate + NAD+ -> H+ + NADH + Orotate in the cytosol. NAD dependent dihydoorotic acid dehydrogenase, encoded by 1169298.3.1557_11.peg or 1169298.3.1558_10.peg.
- 5,6-dihydrouracil + H2O -> N-carbamoyl-beta-alaninate + H+ in the cytosol. Dihydropyrimidinase (5, 6-Dihydrouracil) (EC 3.5.2.2), encoded by WO3_RS14380. Rhea 16124; KEGG R02269; MetaNetX MNXR97432.
- 5,6-dihydrothymine + H2O -> 3-Ureidoisobutyrate + H+ in the cytosol. Dihydropyrimidinase (Dihydrothymine) (EC 3.5.2.2), encoded by WO3_RS14380. MetaNetX MNXR97433.
- dUTP + H2O -> dUMP + H+ + Diphosphate in the cytosol. DUTP Diphosphatase (EC 3.6.1.-, 3.6.1.23, 3.6.1.9), encoded by WO3_RS03970. Rhea 10251; KEGG R02100; MetaNetX MNXR97822.
- 5-Methylcytosine + H2O + H+ -> Ammonium + Thymine in the cytosol. 5-Methylcytosine aminohydrolase (EC 3.5.4.1), encoded by WO3_RS05205 or WO3_RS08480 or WO3_RS05160 or WO3_RS08475. MetaNetX MNXR83288.

Genes: WO3_RS08475, WO3_RS05160, WO3_RS08480, WO3_RS05205, WO3_RS04385, WO3_RS13930, 1169298.3.1557_11.peg, 1169298.3.1558_10.peg, WO3_RS14380, WO3_RS03970, WO3_RS04375

Subsystem: Pyrimidine catabolism